N-glycan metabolism in Homo sapiens
Subsystem of blankName (saracardoso/Metabolic_Models), a genome-scale metabolic model of Homo sapiens. It holds 84 reactions and 69 genes.

1. MAR07274, EC 2.4.1.258
   dolichyl-phosphate-D-mannose + G00006 -> dolichyl-phosphate + G10595 + H+  (endoplasmic reticulum)
   Genes: ALG3

2. MAR07261, EC 2.4.1.256
   dolichyl-phosphate + H2O -> dolichol + Pi  (endoplasmic reticulum)
   Genes: ALG10

3. Dolichol Diffusion, Human (Uterus), EC 3.6.1.43
   dolichol [endoplasmic reticulum] <-> dolichol [cytosol]

4. MAR07263, EC 2.7.1.108
   CTP + dolichol -> CDP + dolichyl-phosphate + H+  (cytosol)
   Genes: DOLK

5. MAR07264, EC 2.7.8.15
   dolichyl-phosphate + UDP-N-acetylglucosamine -> N-acetyl-D-glucosaminyldiphosphodolichol + UMP  (cytosol)
   Genes: DPAGT1

6. MAR07265, EC 2.4.1.141
   N-acetyl-D-glucosaminyldiphosphodolichol + UDP-N-acetylglucosamine -> H+ + N,N-chitobiosyldiphosphodolichol + UDP  (cytosol)
   Genes: ALG13 or ALG14

7. MAR07266, EC 2.4.1.142
   GDP-mannose + N,N-chitobiosyldiphosphodolichol -> beta-D-mannosyldiacetylchitobiosyldiphosphodolichol + GDP + H+  (cytosol)
   Genes: ALG1

8. MAR07267, EC 2.4.1.132
   beta-D-mannosyldiacetylchitobiosyldiphosphodolichol + GDP-mannose -> alpha-D-mannosyl-beta-D-mannosyl-diacetylchitobiosyldiphosphodolichol + GDP + H+  (cytosol)
   Genes: ALG2

9. MAR07268, EC 2.4.1.257
   alpha-D-mannosyl-beta-D-mannosyl-diacetylchitobiosyldiphosphodolichol + GDP-mannose -> G00005 + GDP + H+  (cytosol)
   Genes: ALG2

10. MAR07269, EC 2.4.1.131
   G00005 + GDP-mannose -> G10526 + GDP + H+  (cytosol)
   Genes: ALG11

11. MAR07270, EC 2.4.1.131
   G10526 + GDP-mannose -> G00006 + GDP + H+  (cytosol)
   Genes: ALG11

12. MAR07271, EC 2.4.1.83
   dolichyl-phosphate + GDP-mannose -> dolichyl-phosphate-D-mannose + GDP  (cytosol)
   Genes: (DPM1 and DPM2 and DPM3) or ALG12

13. UDPglucose:Dolichyl-Phosphate Beta-D-Glucosyltransferase (Liver), EC 2.4.1.117
   dolichyl-phosphate + UDP-glucose -> UDP + dolichyl-D-glucosyl-phosphate  (cytosol)
   Genes: ALG5
   Evidence: PMID 8280060

14. Dolichyl Beta-D-Glucosyl Phosphate Flippase (Liver)
   dolichyl-D-glucosyl-phosphate [cytosol] -> dolichyl-D-glucosyl-phosphate [endoplasmic reticulum]
   Evidence: PMID 12137737

15. MAR07279, EC 2.4.1.267
   dolichyl-D-glucosyl-phosphate + G00007 -> dolichyl-phosphate + G10598 + H+  (endoplasmic reticulum)
   Genes: ALG6

16. MAR07278, EC 2.4.1.117
   dolichyl-phosphate + UDP-glucose -> dolichyl-D-glucosyl-phosphate + UDP  (endoplasmic reticulum)
   Genes: ALG5

17. MAR07280, EC 2.4.1.265
   dolichyl-D-glucosyl-phosphate + G10598 -> dolichyl-phosphate + G10599 + H+  (endoplasmic reticulum)
   Genes: ALG8

18. MAR07281, EC 2.4.1.256
   dolichyl-D-glucosyl-phosphate + G10599 -> (Glc)3 (GlcNAc)2 (Man)9 (PP-Dol)1 + dolichyl-phosphate + H+  (endoplasmic reticulum)
   Genes: ALG10 or ALG10B or ALG8

19. MAR07285, EC 2.4.99.18
   (Glc)3 (GlcNAc)2 (Man)9 (PP-Dol)1 + [protein]-L-asparagine -> (alpha-D-Glucosyl)3-(alpha-D-mannosyl)8-beta-D-mannosyl-diacetylchitobiosyl-L-asparagine (protein) + dolichyl-diphosphate + H+  (endoplasmic reticulum)
   Genes: (RPN2 and DAD1 and STT3A and RPN1 and DDOST) or (TUSC3 and RPN2 and DAD1 and STT3B and RPN1 and DDOST)

20. MAR07286, EC 3.2.1.106
   (alpha-D-Glucosyl)3-(alpha-D-mannosyl)8-beta-D-mannosyl-diacetylchitobiosyl-L-asparagine (protein) + H2O -> (alpha-D-Glucosyl)2-(alpha-D-mannosyl)8-beta-D-mannosyl-diacetylchitobiosyl-L-asparagine (protein) + glucose  (endoplasmic reticulum)
   Genes: MOGS

21. MAR07287, EC 3.2.1.84
   (alpha-D-Glucosyl)2-(alpha-D-mannosyl)8-beta-D-mannosyl-diacetylchitobiosyl-L-asparagine (protein) + H2O -> (alpha-D-Glucosyl)-(alpha-D-mannosyl)8-beta-D-mannosyl-diacetylchitobiosyl-L-asparagine (protein) + glucose  (endoplasmic reticulum)
   Genes: GANAB

22. MAR07288
   (alpha-D-Glucosyl)-(alpha-D-mannosyl)8-beta-D-mannosyl-diacetylchitobiosyl-L-asparagine (protein) + H2O -> glucosyl-(alpha-D-mannosyl)7-beta-D-mannosyl-diacetylchitobiosyl-L-asparagine, isoform C (protein) + mannose  (endoplasmic reticulum)

23. MAR07291, EC 3.2.1.113
   glucosyl-(alpha-D-mannosyl)7-beta-D-mannosyl-diacetylchitobiosyl-L-asparagine, isoform C (protein) + H2O -> glucosyl-(alpha-D-mannosyl)6-beta-D-mannosyl-diacetylchitobiosyl-L-asparagine (protein) + mannose  (endoplasmic reticulum)
   Genes: MAN1A1 or MAN1C1 or MAN1B1 or MAN1A2

24. MAR07289, EC 3.2.1.113
   (alpha-D-Glucosyl)-(alpha-D-mannosyl)8-beta-D-mannosyl-diacetylchitobiosyl-L-asparagine (protein) + H2O -> glucosyl-(alpha-D-mannosyl)7-beta-D-mannosyl-diacetylchitobiosyl-L-asparagine, isoform B (protein) + mannose  (endoplasmic reticulum)
   Genes: MAN1A1 or MAN1C1 or MAN1B1 or MAN1A2

25. MAR07292
   glucosyl-(alpha-D-mannosyl)7-beta-D-mannosyl-diacetylchitobiosyl-L-asparagine, isoform B (protein) + H2O -> glucosyl-(alpha-D-mannosyl)6-beta-D-mannosyl-diacetylchitobiosyl-L-asparagine (protein) + mannose  (endoplasmic reticulum) Closed in the default model.

26. MAR07290
   (alpha-D-Glucosyl)-(alpha-D-mannosyl)8-beta-D-mannosyl-diacetylchitobiosyl-L-asparagine (protein) + H2O -> (alpha-D-mannosyl)8-beta-D-mannosyl-diacetylchitobiosyl-L-asparagine (protein) + glucose  (endoplasmic reticulum)

27. MAR07293, EC 3.2.1.113
   (alpha-D-mannosyl)8-beta-D-mannosyl-diacetylchitobiosyl-L-asparagine (protein) + H2O -> (alpha-D-mannosyl)7-beta-D-mannosyl-diacetylchitobiosyl-L-asparagine, isoform B (protein) + mannose  (endoplasmic reticulum)
   Genes: MAN1A1 or MAN1C1 or MAN1B1 or MAN1A2

28. MAR08691
   dolichyl-diphosphate + H2O -> dolichyl-phosphate + H+ + Pi  (endoplasmic reticulum)
   Genes: DOLPP1

29. MAR08692
   dolichyl-D-glucosyl-phosphate + H2O -> dolichyl-phosphate + glucose + H+  (endoplasmic reticulum) Closed in the default model.

30. MAR07275, EC 2.4.1.259
   dolichyl-phosphate-D-mannose + G10595 -> dolichyl-phosphate + G10596 + H+  (endoplasmic reticulum)
   Genes: (DPM1 and DPM2 and DPM3) or ALG9

31. MAR07276, EC 2.4.1.260
   dolichyl-phosphate-D-mannose + G10596 -> dolichyl-phosphate + G10597 + H+  (endoplasmic reticulum)
   Genes: ALG12 or ALG3

32. MAR07277, EC 2.4.1.261
   dolichyl-phosphate-D-mannose + G10597 -> dolichyl-phosphate + G00007 + H+  (endoplasmic reticulum)
   Genes: ALG9

33. MAR07301
   (alpha-D-Glucosyl)3-(alpha-D-mannosyl)8-beta-D-mannosyl-diacetylchitobiosyl-L-asparagine (protein) + 4 H2O -> (alpha-D-mannosyl)7-beta-D-mannosyl-diacetylchitobiosyl-L-asparagine, isoform A (protein) + 3 glucose + mannose  (Golgi apparatus) Closed in the default model.

34. MAR07310, EC 3.2.1.113
   (alpha-D-mannosyl)7-beta-D-mannosyl-diacetylchitobiosyl-L-asparagine, isoform A (protein) + H2O -> (alpha-D-mannosyl)6-beta-D-mannosyl-diacetylchitobiosyl-L-asparagine (protein) (A) + mannose  (Golgi apparatus)
   Genes: MAN1A1 or MAN1C1 or MAN1B1 or MAN1A2

35. MAR07315, EC 3.2.1.113
   (alpha-D-mannosyl)6-beta-D-mannosyl-diacetylchitobiosyl-L-asparagine (protein) (A) + H2O -> (alpha-D-mannosyl)5-beta-D-mannosyl-diacetylchitobiosyl-L-asparagine (protein) (C) + mannose  (Golgi apparatus)
   Genes: MAN1A1 or MAN1C1 or MAN1B1 or MAN1A2

36. MAR07320, EC 3.2.1.113
   (alpha-D-mannosyl)5-beta-D-mannosyl-diacetylchitobiosyl-L-asparagine (protein) (C) + H2O -> (alpha-D-mannosyl)4-beta-D-mannosyl-diacetylchitobiosyl-L-asparagine (protein) + mannose  (Golgi apparatus)
   Genes: MAN1A1 or MAN1C1 or MAN1B1 or MAN1A2

37. MAR07323, EC 2.4.1.101
   (alpha-D-mannosyl)4-beta-D-mannosyl-diacetylchitobiosyl-L-asparagine (protein) + UDP-N-acetylglucosamine -> H+ + nm4masn + UDP  (Golgi apparatus)
   Genes: MGAT1

38. MAR07324, EC 3.2.1.114
   2 H2O + nm4masn -> 2 mannose + nm2masn  (Golgi apparatus)
   Genes: MAN2A1 or MAN2A2

39. MAR07325, EC 2.4.1.143
   nm2masn + UDP-N-acetylglucosamine -> H+ + n2m2masn + UDP  (Golgi apparatus)
   Genes: MGAT2

40. MAR07326, EC 2.4.1.144
   n2m2masn + UDP-N-acetylglucosamine -> H+ + n2m2nmasn + UDP  (Golgi apparatus)
   Genes: MGAT3

41. MAR07327, EC 2.4.1.145
   n2m2masn + UDP-N-acetylglucosamine -> G00020 + H+ + UDP  (Golgi apparatus)
   Genes: MGAT4A or MGAT4B or MGAT4C Closed in the default model.

42. MAR07328, EC 2.4.1.155
   G00020 + UDP-N-acetylglucosamine -> G00021 + H+ + UDP  (Golgi apparatus)
   Genes: MGAT5 Closed in the default model.

43. MAR07329, EC 2.4.1.201
   G00021 + UDP-N-acetylglucosamine -> G00022 + H+ + UDP  (Golgi apparatus)
   Genes: MGAT4C
   Evidence: PMID 10570912 Closed in the default model.

44. MAR07332, EC 2.4.1.68
   GDP-L-fucose + n2m2masn -> fn2m2masn + GDP + H+  (Golgi apparatus)
   Genes: FUT8

45. MAR07333, EC 2.4.1.38
   fn2m2masn + 2 UDP-galactose -> 2 H+ + l2fn2m2masn + 2 UDP  (Golgi apparatus)
   Genes: B4GALT1 or B4GALT2 or B4GALT5 or B4GALT3

46. MAR07334, EC 2.4.99.1
   2 CMP-N-acetylneuraminate + l2fn2m2masn -> 2 CMP + 2 H+ + PA6  (Golgi apparatus)
   Genes: ST6GAL1 or ST6GAL2 Closed in the default model.

47. MAR08693, EC 2.4.1.145
   n2m2masn + UDP-N-acetylglucosamine -> H+ + n3m2masn + UDP  (Golgi apparatus)
   Genes: MGAT4A or MGAT4B or MGAT4C Closed in the default model.

48. MAR08694, EC 2.4.1.155
   n3m2masn + UDP-N-acetylglucosamine -> H+ + n4m2masn + UDP  (Golgi apparatus)
   Genes: MGAT5 Closed in the default model.

49. MAR08695
   n4m2masn + UDP-N-acetylglucosamine -> H+ + n5m2masn + UDP  (Golgi apparatus) Closed in the default model.

50. MAR07313, EC 3.2.1.113
   (alpha-D-mannosyl)7-beta-D-mannosyl-diacetylchitobiosyl-L-asparagine, isoform A (protein) + H2O -> (alpha-D-mannosyl)6-beta-D-mannosyl-diacetylchitobiosyl-L-asparagine (protein) (C) + mannose  (Golgi apparatus)
   Genes: MAN1A1 or MAN1C1 or MAN1B1 or MAN1A2

51. MAR07319, EC 3.2.1.113
   (alpha-D-mannosyl)6-beta-D-mannosyl-diacetylchitobiosyl-L-asparagine (protein) (C) + H2O -> (alpha-D-mannosyl)5-beta-D-mannosyl-diacetylchitobiosyl-L-asparagine (protein) (C) + mannose  (Golgi apparatus)
   Genes: MAN1A1 or MAN1C1 or MAN1B1 or MAN1A2

52. MAR07302
   (alpha-D-Glucosyl)2-(alpha-D-mannosyl)8-beta-D-mannosyl-diacetylchitobiosyl-L-asparagine (protein) + 3 H2O -> (alpha-D-mannosyl)7-beta-D-mannosyl-diacetylchitobiosyl-L-asparagine, isoform A (protein) + 2 glucose + mannose  (Golgi apparatus) Closed in the default model.

53. MAR07303
   (alpha-D-Glucosyl)-(alpha-D-mannosyl)8-beta-D-mannosyl-diacetylchitobiosyl-L-asparagine (protein) + 2 H2O -> (alpha-D-mannosyl)7-beta-D-mannosyl-diacetylchitobiosyl-L-asparagine, isoform A (protein) + glucose + mannose  (Golgi apparatus) Closed in the default model.

54. MAR07304
   glucosyl-(alpha-D-mannosyl)7-beta-D-mannosyl-diacetylchitobiosyl-L-asparagine, isoform C (protein) + 2 H2O -> (alpha-D-mannosyl)6-beta-D-mannosyl-diacetylchitobiosyl-L-asparagine (protein) (C) + glucose + mannose  (Golgi apparatus) Closed in the default model.

55. MAR07305
   glucosyl-(alpha-D-mannosyl)7-beta-D-mannosyl-diacetylchitobiosyl-L-asparagine, isoform B (protein) + 2 H2O -> (alpha-D-mannosyl)6-beta-D-mannosyl-diacetylchitobiosyl-L-asparagine (protein) (B2) + glucose + mannose  (Golgi apparatus)

56. MAR07317, EC 3.2.1.113
   (alpha-D-mannosyl)6-beta-D-mannosyl-diacetylchitobiosyl-L-asparagine (protein) (B2) + H2O -> (alpha-D-mannosyl)5-beta-D-mannosyl-diacetylchitobiosyl-L-asparagine (protein) (B1) + mannose  (Golgi apparatus)
   Genes: MAN1A1 or MAN1C1 or MAN1B1 or MAN1A2

57. MAR07321, EC 3.2.1.113
   (alpha-D-mannosyl)5-beta-D-mannosyl-diacetylchitobiosyl-L-asparagine (protein) (B1) + H2O -> (alpha-D-mannosyl)4-beta-D-mannosyl-diacetylchitobiosyl-L-asparagine (protein) + mannose  (Golgi apparatus)
   Genes: MAN1A1 or MAN1C1 or MAN1B1 or MAN1A2

58. MAR07318, EC 3.2.1.113
   (alpha-D-mannosyl)6-beta-D-mannosyl-diacetylchitobiosyl-L-asparagine (protein) (B2) + H2O -> (alpha-D-mannosyl)5-beta-D-mannosyl-diacetylchitobiosyl-L-asparagine (protein) (B2) + mannose  (Golgi apparatus)
   Genes: MAN1A1 or MAN1C1 or MAN1B1 or MAN1A2

59. MAR07322, EC 3.2.1.113
   (alpha-D-mannosyl)5-beta-D-mannosyl-diacetylchitobiosyl-L-asparagine (protein) (B2) + H2O -> (alpha-D-mannosyl)4-beta-D-mannosyl-diacetylchitobiosyl-L-asparagine (protein) + mannose  (Golgi apparatus)
   Genes: MAN1A1 or MAN1C1 or MAN1B1 or MAN1A2

60. MAR07306
   glucosyl-(alpha-D-mannosyl)6-beta-D-mannosyl-diacetylchitobiosyl-L-asparagine (protein) + 2 H2O -> (alpha-D-mannosyl)5-beta-D-mannosyl-diacetylchitobiosyl-L-asparagine (protein) (B1) + glucose + mannose  (Golgi apparatus)

61. MAR07308, EC 3.2.1.113
   (alpha-D-mannosyl)8-beta-D-mannosyl-diacetylchitobiosyl-L-asparagine (protein) + H2O -> (alpha-D-mannosyl)7-beta-D-mannosyl-diacetylchitobiosyl-L-asparagine, isoform A (protein) + mannose  (Golgi apparatus)
   Genes: MAN1A1 or MAN1C1 or MAN1B1 or MAN1A2

62. MAR07309, EC 3.2.1.113
   (alpha-D-mannosyl)8-beta-D-mannosyl-diacetylchitobiosyl-L-asparagine (protein) + H2O -> (alpha-D-mannosyl)7-beta-D-mannosyl-diacetylchitobiosyl-L-asparagine, isoform C (protein) + mannose  (Golgi apparatus)
   Genes: MAN1A1 or MAN1C1 or MAN1B1 or MAN1A2

63. MAR07314, EC 3.2.1.113
   (alpha-D-mannosyl)7-beta-D-mannosyl-diacetylchitobiosyl-L-asparagine, isoform C (protein) + H2O -> (alpha-D-mannosyl)6-beta-D-mannosyl-diacetylchitobiosyl-L-asparagine (protein) (C) + mannose  (Golgi apparatus)
   Genes: MAN1A1 or MAN1C1 or MAN1B1 or MAN1A2

64. MAR07311, EC 3.2.1.113
   (alpha-D-mannosyl)7-beta-D-mannosyl-diacetylchitobiosyl-L-asparagine, isoform B (protein) + H2O -> (alpha-D-mannosyl)6-beta-D-mannosyl-diacetylchitobiosyl-L-asparagine (protein) (B1) + mannose  (Golgi apparatus)
   Genes: MAN1A1 or MAN1C1 or MAN1B1 or MAN1A2

65. MAR07316, EC 3.2.1.113
   (alpha-D-mannosyl)6-beta-D-mannosyl-diacetylchitobiosyl-L-asparagine (protein) (B1) + H2O -> (alpha-D-mannosyl)5-beta-D-mannosyl-diacetylchitobiosyl-L-asparagine (protein) (B1) + mannose  (Golgi apparatus)
   Genes: MAN1A1 or MAN1C1 or MAN1B1 or MAN1A2

66. MAR07312, EC 3.2.1.113
   (alpha-D-mannosyl)7-beta-D-mannosyl-diacetylchitobiosyl-L-asparagine, isoform B (protein) + H2O -> (alpha-D-mannosyl)6-beta-D-mannosyl-diacetylchitobiosyl-L-asparagine (protein) (B2) + mannose  (Golgi apparatus)
   Genes: MAN1A1 or MAN1C1 or MAN1B1 or MAN1A2

67. MAR07580, EC 3.2.1.51
   H2O + PA6 -> 6-deoxy-L-galactose + de-Fuc form of PA6  (extracellular)
   Genes: FUCA2 or FUCA1

68. MAR07582, EC 3.2.1.51
   H2O + PA6 -> 6-deoxy-L-galactose + de-Fuc form of PA6  (lysosome)
   Genes: FUCA2 or FUCA1

69. MAR07574, EC 3.5.1.26
   de-Fuc form of PA6 + H2O -> [protein]-L-asparagine + de-Fuc form of PA6 (wo peptide linkage)  (lysosome)
   Genes: AGA

70. MAR07575, EC 3.2.1.96
   de-Fuc form of PA6 (wo peptide linkage) + H2O -> de-Fuc, GlcNAc removed PA6 (wo peptide linkage) + N-acetylglucosamine  (lysosome)
   Genes: ENGASE

71. MAR07576, EC 3.4.16.5, 3.2.1.18, 3.2.1.23
   de-Fuc, GlcNAc removed PA6 (wo peptide linkage) + 2 H2O -> l2n2m2mn + 2 N-acetylneuraminate  (lysosome)
   Genes: CTSA or NEU2 or NEU3 or GLB1 or NEU4 or NEU1

72. MAR07577, EC 3.1.6.4, 3.2.1.18, 3.2.1.23, 3.4.16.5
   2 H2O + l2n2m2mn -> 2 galactose + n2m2mn  (lysosome)
   Genes: CTSA and GALNS and GLB1 and NEU1

73. MAR07578, EC 3.2.1.52
   2 H2O + n2m2mn -> (alpha-D-mannosyl)2-beta-D-mannosyl-N-acetylglucosamine + 2 N-acetylglucosamine  (lysosome)
   Genes: HEXB or HEXD or HEXA

74. MAR07428, EC 3.2.1.24
   (alpha-D-mannosyl)2-beta-D-mannosyl-N-acetylglucosamine + 2 H2O -> beta-1,4-mannose-N-acetylglucosamine + 2 mannose  (lysosome)
   Genes: MAN2B2 or MAN2B1 or MAN2C1

75. MAR07429, EC 3.2.1.25
   beta-1,4-mannose-N-acetylglucosamine + H2O -> mannose + N-acetylglucosamine  (lysosome)
   Genes: MANBA

76. MAR07585, EC 3.5.1.26
   H2O + n2m2nmasn -> [protein]-L-asparagine + n2m2nm  (lysosome)
   Genes: AGA

77. MAR07586
   H2O + n2m2nm -> n2m2nmn + N-acetylglucosamine  (lysosome)
   Genes: ENGASE

78. MAR07587, EC 3.2.1.52
   3 H2O + n2m2nmn -> (alpha-D-mannosyl)2-beta-D-mannosyl-N-acetylglucosamine + 3 N-acetylglucosamine  (lysosome)
   Genes: HEXB or HEXD or HEXA

79. MAR01532, EC 2.5.1.10
   PPi + trans,trans,cis-geranyl-geranyl-pp <-> dimethylallyl-PP + farnesyl-PP  (cytosol)
   Genes: GGPS1 or FDPS
   Evidence: PMID 9741684, 9054372

80. Farnesyltranstransferase (Trans, Trans, Cis-Geranylgeranyl Diphosphate-Generating), EC 6.3.2.17
   farnesyl-PP + isopentenyl-pPP -> PPi + trans,trans,cis-geranyl-geranyl-pp  (cytosol) Closed in the default model.

81. MAR07254, EC 2.5.1.87
   16 isopentenyl-pPP + trans,trans,cis-geranyl-geranyl-pp -> dehydrodolichol-diphosphate + 16 PPi  (cytosol)
   Genes: DHDDS

82. MAR07258
   dehydrodolichol-diphosphate + H2O -> dehydrodolichol-phosphate + H+ + Pi  (cytosol)

83. MAR07259
   dehydrodolichol-phosphate + H2O -> dehydrodolichol + Pi  (cytosol)

84. MAR07260
   dehydrodolichol + H+ + NADPH -> dolichol + NADP+  (cytosol)